One subsystem of ecoli_k12 (kshitijtandon/fisabio-gapseq-workshop), a genome-scale metabolic model of an organism or community that the file does not name: 4 reactions and 1 gene.

1. cis-1,2-dihydrobenzene-1,2-diol:NAD+ oxidoreductase, EC 1.3.1.19
   NAD + 3,4,6-Trichloro-cis-1,2-dihydroxycyclohexa-3,5-diene => H+ + NADH + 3,4,6-Trichlorocatechol  (cytosol)
   Genes: NP_417036.1
   KEGG R06832; MetaNetX MNXR110577

2. cis-1,2-dihydrobenzene-1,2-diol:NAD+ oxidoreductase, EC 1.3.1.19
   NAD + 3-Chloro-cis-1,2-dihydroxycyclohexa-3,5-diene <=> H+ + NADH + 3-Chlorocatechol  (cytosol)
   Genes: NP_417036.1
   KEGG R06857; MetaNetX MNXR110596

3. RXN-9854, EC 1.3.1.119
   NAD + (1R,2S)-3,5-dichlorocyclohexa-3,5-diene-1,2-diol => H+ + NADH + 3,5-Dichlorocatechol  (cytosol)
   Genes: NP_417036.1

4. RXN-9879, EC 1.3.1.119
   NAD + (1R,2S)-3,4-dichlorocyclohexa-3,5-diene-1,2-diol => H+ + NADH + 3,4-dichlorocatechol  (cytosol)
   Genes: NP_417036.1

Subsystem: 2,5-dichlorotoluene degradation